Cardiolipin Biosynthesis CL(10:0/18:0/23:0/a-25:0) (SMP0178669)

Organism: Homo sapiens
Category: Metabolic

Description:
Cardiolipin (CL) is an important component of the inner mitochondrial membrane where it constitutes about 20% of the total lipid composition. It is essential for the optimal function of numerous enzymes that are involved in mitochondrial energy metabolism (Wikipedia). Cardiolipin biosynthesis occurs mainly in the mitochondria, but there also exists an alternative synthesis route for CDP-diacylglycerol that takes place in the endoplasmic reticulum. This second route may supplement this pathway. All membrane-localized enzymes are coloured dark green in the image. First, dihydroxyacetone phosphate (or glycerone phosphate) from glycolysis is used by the cytosolic enzyme glycerol-3-phosphate dehydrogenase [NAD(+)] to synthesize sn-glycerol 3-phosphate. Second, the mitochondrial outer membrane enzyme glycerol-3-phosphate acyltransferase esterifies an acyl-group to the sn-1 position of sn-glycerol 3-phosphate to form 1-acyl-sn-glycerol 3-phosphate (lysophosphatidic acid or LPA). Third, the enzyme 1-acyl-sn-glycerol-3-phosphate acyltransferase converts LPA into phosphatidic acid (PA or 1,2-diacyl-sn-glycerol 3-phosphate) by esterifying an acyl-group to the sn-2 position of the glycerol backbone. PA is then transferred to the inner mitochondrial membrane to continue cardiolipin synthesis. Fourth, magnesium-dependent phosphatidate cytidylyltransferase catalyzes the conversion of PA into CDP-diacylglycerol. Fifth, CDP-diacylglycerol--glycerol-3-phosphate 3-phosphatidyltransferase synthesizes phosphatidylglycerophosphate (PGP). Sixth, phosphatidylglycerophosphatase and protein-tyrosine phosphatase dephosphorylates PGP to form phosphatidylglycerol (PG). Last, cardiolipin synthase catalyzes the synthesis of cardiolipin by transferring a phosphatidyl group from a second CDP-diacylglycerol to PG. It requires a divalent metal cation cofactor.

References:
PMID 16678169, PMID 21173190, PMID 22409430, PMID 16460752, PMID 24549054, PMID 7772607, PMID 14702039, PMID 17974005